KBase model GCF_000012745.1: Propanoate metabolism
Organism: Thiobacillus denitrificans ATCC 25259
4 reactions and 2 genes.
The model file names no subsystems; reactions are grouped by the subsystem or pathway that their identifiers have in BiGG, VMH, KEGG or MetaCyc, so a group may be only a fragment of its pathway.

reaction | equation | compartment | EC | gene rule | PMID
rxn00986_c0: ATP:propanoate adenylyltransferase | PPi + Propionyladenylate → ATP + Propionate | cytosol | 6.2.1.1, 6.2.1.17 | TBD_RS02550 | -
rxn00669_c0: Propanoate:CoA ligase (ADP-forming) | ATP + CoA + Propionate ⇌ ADP + Phosphate + Propionyl-CoA | cytosol | 6.2.1.13 | TBD_RS02550 | -
rxn00985_c0: ATP:propanoate phosphotransferase | ATP + Propionate ⇌ ADP + Propionyl phosphate | cytosol | 2.7.2.1, 2.7.2.15 | TBD_RS04215 | -
rxn00675_c0: Propionyladenylate:CoA propionyltransferase | CoA + Propionyladenylate → AMP + H+ + Propionyl-CoA | cytosol | 6.2.1.1, 6.2.1.17 | TBD_RS02550 | -

Genes: TBD_RS02550, TBD_RS04215